MetaCyc:trans, trans-farnesyl diphosphate biosynthesis in an organism or community that the file does not name
Subsystem of Model Exported from COBRA Toolbox (emilpaulitz/PCM), a genome-scale metabolic model of an organism or community that the file does not name. It holds 5 reactions and 5 genes.

reaction | equation | compartment | EC | gene rule | PMID
DMAT_h: dimethylallyltranstransferase_d0 | [PR0101] Isopentenyl_diphosphate + Dimethylallyl_diphosphate + 0.446751 prot_standard => Diphosphate, Pyrophosphate + Geranyl_diphosphate | chloroplast | 2.5.1.1 | - | -
FPPS_h_EXP_1: (2E,6E)-farnesyl diphosphate synthase | [PR0101] Isopentenyl_diphosphate + Geranyl_diphosphate + 18.3175 prot_G00768 => Diphosphate, Pyrophosphate + [PR010301] trans_trans-Farnesyl_diphosphate | chloroplast | 2.5.1.10 | ATTaz_0_3G23740 | -
FPPS_h_EXP_2: (2E,6E)-farnesyl diphosphate synthase | [PR0101] Isopentenyl_diphosphate + Geranyl_diphosphate + 18.3203 prot_G00697 => Diphosphate, Pyrophosphate + [PR010301] trans_trans-Farnesyl_diphosphate | chloroplast | 2.5.1.10 | ATTaz_0_3G23770 | -
FPPS_h_EXP_3: (2E,6E)-farnesyl diphosphate synthase | [PR0101] Isopentenyl_diphosphate + Geranyl_diphosphate + 18.1859 prot_G00769 => Diphosphate, Pyrophosphate + [PR010301] trans_trans-Farnesyl_diphosphate | chloroplast | 2.5.1.10 | ATTaz_0_3G38320 | -
FPPS_h_EXP_4: (2E,6E)-farnesyl diphosphate synthase | [PR0101] Isopentenyl_diphosphate + Geranyl_diphosphate + 18.9711 prot_G00952 + 16.606 prot_G01197 => Diphosphate, Pyrophosphate + [PR010301] trans_trans-Farnesyl_diphosphate | chloroplast | 2.5.1.10 | ATTaz_0_4G43860 and ATTaz_0_4G45490 | -